Phenylpropanoid biosynthesis in Escherichia coli DEC6D
Subsystem of AGORA2 Escherichia coli DEC6D, a genome-scale metabolic model of Escherichia coli DEC6D, version 2.01. It holds 4 reactions and 2 genes.

1. Coniferyl aldehyde:NADP oxidoreductase
   Coniferaldehyde + Water + Nicotinamide adenine dinucleotide phosphate <=> Ferulate + 2 proton + Nicotinamide adenine dinucleotide phosphate - reduced  (cytosol)
   Genes: WP_001299679.1 or BC03_RS15700

2. Coniferyl aldehyde:NAD oxidoreductase
   Coniferaldehyde + Water + Nicotinamide adenine dinucleotide <=> Ferulate + 2 proton + Nicotinamide adenine dinucleotide - reduced  (cytosol)
   Genes: BC03_RS15700 or WP_001299679.1

3. sinapoyl aldehyde:NADP oxidoreductase
   Water + Nicotinamide adenine dinucleotide phosphate + Sinapaldehyde <=> 2 proton + Nicotinamide adenine dinucleotide phosphate - reduced + Sinapate  (cytosol)
   Genes: WP_001299679.1 or BC03_RS15700

4. sinapoyl aldehyde:NAD oxidoreductase
   Water + Nicotinamide adenine dinucleotide + Sinapaldehyde <=> 2 proton + Nicotinamide adenine dinucleotide - reduced + Sinapate  (cytosol)
   Genes: WP_001299679.1 or BC03_RS15700

Genes: WP_001299679.1, BC03_RS15700